A KEGG organism pathway
Organism: Staphylococcus aureus subsp. aureus USA300_FPR3757 (CA-MRSA) (Prokaryotes > Bacteria > Bacilli > Staphylococcus)
Derived from the reference map by orthology, which does not show that the pathway is active here.

## Reaction sequence 1
1) Pimeloyl-[acyl-carrier protein] => 8-Amino-7-oxononanoate. Pimeloyl-[acyl-carrier protein] + L-Alanine <=> 8-Amino-7-oxononanoate + Acyl-carrier protein + CO2 (R10124, EC 2.3.1.47). Catalysed by 8-amino-7-oxononanoate synthase: SAUSA300_2370.
2) New starting compound: Pimeloyl-CoA => 8-Amino-7-oxononanoate. Pimeloyl-CoA + L-Alanine <=> 8-Amino-7-oxononanoate + CoA + CO2 (R03210, EC 2.3.1.47). Catalysed by 8-amino-7-oxononanoate synthase: SAUSA300_2370.
3) 8-Amino-7-oxononanoate => 7,8-Diaminononanoate. S-Adenosyl-L-methionine + 8-Amino-7-oxononanoate <=> S-Adenosyl-4-methylthio-2-oxobutanoate + 7,8-Diaminononanoate (R03231, EC 2.6.1.62). Catalysed by adenosylmethionine---8-amino-7-oxononanoate aminotransferase: bioA (SAUSA300_2372).
4) 7,8-Diaminononanoate => Dethiobiotin. ATP + 7,8-Diaminononanoate + CO2 <=> ADP + Orthophosphate + Dethiobiotin (R03182, EC 6.3.3.3). Catalysed by dethiobiotin synthetase: bioD (SAUSA300_2373).
5) Dethiobiotin => Biotin. Dethiobiotin + Sulfur donor + 2 S-Adenosyl-L-methionine + 2 e- + 2 H+ <=> Biotin + 2 L-Methionine + 2 5'-Deoxyadenosine (R01078, EC 2.8.1.6). Catalysed by biotin synthase: bioB (SAUSA300_2371).

## Reaction sequence 2 (genes listed for only part of it)
1) Malonyl-[acyl-carrier protein] => Malonyl-[acp] methyl ester. Reaction R09543. No gene is listed for this step.
2) Malonyl-[acp] methyl ester => 3-Ketoglutaryl-[acp] methyl ester. Malonyl-[acp] methyl ester + Malonyl-[acyl-carrier protein] <=> 3-Ketoglutaryl-[acp] methyl ester + CO2 + Acyl-carrier protein (R10115, EC 2.3.1.179). Catalysed by 3-oxoacyl-[acyl-carrier-protein] synthase II: fabF (SAUSA300_0886).
3) 3-Ketoglutaryl-[acp] methyl ester => 3-Hydroxyglutaryl-[acp] methyl ester. 3-Ketoglutaryl-[acp] methyl ester + NADPH + H+ <=> 3-Hydroxyglutaryl-[acp] methyl ester + NADP+ (R10116, EC 1.1.1.100). Catalysed by 3-oxoacyl-[acyl-carrier protein] reductase: SAUSA300_1173, fabG (SAUSA300_1124).
4) 3-Hydroxyglutaryl-[acp] methyl ester => Enoylglutaryl-[acp] methyl ester. 3-Hydroxyglutaryl-[acp] methyl ester <=> Enoylglutaryl-[acp] methyl ester + H2O (R10117, EC 4.2.1.59). Catalysed by 3-hydroxyacyl-[acyl-carrier-protein] dehydratase: fabZ (SAUSA300_2054).
5) Enoylglutaryl-[acp] methyl ester => Glutaryl-[acp] methyl ester. Enoylglutaryl-[acp] methyl ester + NADPH + H+ <=> Glutaryl-[acp] methyl ester + NADP+ (R10118, EC 1.3.1.10). Catalysed by enoyl-[acyl-carrier protein] reductase I: SAUSA300_0912.
6) Glutaryl-[acp] methyl ester => 3-Ketopimeloyl-[acp] methyl ester. Glutaryl-[acp] methyl ester + Malonyl-[acyl-carrier protein] <=> 3-Ketopimeloyl-[acp] methyl ester + CO2 + Acyl-carrier protein (R10119, EC 2.3.1.179). Catalysed by 3-oxoacyl-[acyl-carrier-protein] synthase II: fabF.
7) 3-Ketopimeloyl-[acp] methyl ester => 3-Hydroxypimeloyl-[acp] methyl ester. 3-Ketopimeloyl-[acp] methyl ester + NADPH + H+ <=> 3-Hydroxypimeloyl-[acp] methyl ester + NADP+ (R10120, EC 1.1.1.100). Catalysed by 3-oxoacyl-[acyl-carrier protein] reductase: SAUSA300_1173, fabG.
8) 3-Hydroxypimeloyl-[acp] methyl ester => Enoylpimeloyl-[acp] methyl ester. 3-Hydroxypimeloyl-[acp] methyl ester <=> Enoylpimeloyl-[acp] methyl ester + H2O (R10121, EC 4.2.1.59). Catalysed by 3-hydroxyacyl-[acyl-carrier-protein] dehydratase: fabZ.
9) Enoylpimeloyl-[acp] methyl ester => Pimeloyl-[acyl-carrier protein] methyl ester. Enoylpimeloyl-[acp] methyl ester + NADPH + H+ <=> Pimeloyl-[acyl-carrier protein] methyl ester + NADP+ (R10122, EC 1.3.1.10). Catalysed by enoyl-[acyl-carrier protein] reductase I: SAUSA300_0912.
10) Pimeloyl-[acyl-carrier protein] methyl ester => Pimeloyl-[acyl-carrier protein]. Reaction R09725. No gene is listed for this step.

## Further reactions
  Pimelate => Pimeloyl-CoA. ATP + Pimelate + CoA <=> AMP + Diphosphate + Pimeloyl-CoA (R03209, EC 6.2.1.14). Catalysed by 6-carboxyhexanoate--CoA ligase: SAUSA300_2369.
  8-Amino-7-(carboxyamino)nonanoate => Dethiobiotin. 8-Amino-7-(carboxyamino)nonanoate + ATP <=> Dethiobiotin + ADP + Orthophosphate (R12934, EC 6.3.3.3). Catalysed by dethiobiotin synthetase: bioD.
  Biotin => Biotinyl-5'-AMP. ATP + Biotin <=> Diphosphate + Biotinyl-5'-AMP (R01074, EC 6.3.4.15). Catalysed by BirA family transcriptional regulator, biotin operon repressor / biotin---[acetyl-CoA-carboxylase] ligase: birA (SAUSA300_1347).
  Biotinyl-5'-AMP => Holo-[carboxylase]. Biotinyl-5'-AMP + Apo-[carboxylase] <=> AMP + Holo-[carboxylase] (R05145, EC 6.3.4.15). Catalysed by BirA family transcriptional regulator, biotin operon repressor / biotin---[acetyl-CoA-carboxylase] ligase: birA.

The pathway described above: Biotin metabolism - Staphylococcus aureus subsp. aureus USA300_FPR3757 (CA-MRSA)
KEGG pathway saa00780
Class: Metabolism > Metabolism of cofactors and vitamins

## Modules complete in this genome
  Biotin biosynthesis, pimeloyl-ACP/CoA => biotin (M00123)
  Biotin biosynthesis, BioW pathway, pimelate => pimeloyl-CoA => biotin (M00577)
